Rhodosporidium toruloides-GEM_v1.3.0 (ranaabarghout/kinGEMs): Porphyrin and chlorophyll metabolism
Organism: Rhodotorula toruloides NP11
16 reactions and 18 genes.
The model file names no subsystems; reactions are grouped by the subsystem or pathway that their identifiers have in BiGG, VMH, KEGG or MetaCyc, so a group may be only a fragment of its pathway.

- H+ + L-glycine + succinyl-CoA → 5-aminolevulinate + CO2 + CoA in the mitochondrion. 5-aminolevulinate synthase (EC 2.3.1.37), encoded by RHTO_02047. Included by getModelFromHomology
- ATP + L-glutamate + tRNA(Glu) → AMP + diphosphate + Glu-tRNA(Glu) in the cytoplasm. glutamyl-tRNA synthetase (EC 6.1.1.17), encoded by RHTO_03621. Included by getModelFromHomology
- ATP + L-glutamate + tRNA(Glu) → AMP + diphosphate + Glu-tRNA(Glu) in the mitochondrion. glutamyl-tRNA synthetase (EC 6.1.1.17), encoded by RHTO_08004. Included by getModelFromHomology
- 2 5-aminolevulinate → H+ + 2 H2O + porphobilinogen in the cytoplasm. porphobilinogen synthase (EC 4.2.1.24), encoded by RHTO_04450. Included by getModelFromHomology
- H2O + 4 porphobilinogen → 4 ammonium + preuroporphyrinogen in the cytoplasm. hydroxymethylbilane synthase (EC 2.5.1.61), encoded by RHTO_08149. Included by getModelFromHomology
- preuroporphyrinogen → H2O + uroporphyrinogen III in the cytoplasm. uroporphyrinogen-III synthase (EC 4.2.1.75), encoded by RHTO_03383. Included by getModelFromHomology
- 4 H+ + uroporphyrinogen III → 4 CO2 + coproporphyrinogen III in the cytoplasm. uroporphyrinogen decarboxylase (uroporphyrinogen III) (EC 4.1.1.37), encoded by RHTO_03490. Included by getModelFromHomology
- coproporphyrinogen III + 2 H+ + oxygen → 2 CO2 + 2 H2O + protoporphyrinogen in the cytoplasm. coproporphyrinogen oxidase (O2 required) (EC 1.3.3.3), encoded by RHTO_03472. Included by getModelFromHomology
- 2 S-adenosyl-L-methionine + uroporphyrinogen III → H+ + precorrin-2 + 2 S-adenosyl-L-homocysteine in the cytoplasm. uroporphyrinogen methyltransferase (EC 2.1.1.107), encoded by RHTO_07676. Included by getModelFromHomology
- NAD + precorrin-2 → H+ + NADH + sirohydrochlorin in the cytoplasm. sirohydrochlorin dehydrogenase (EC 1.3.1.76, 4.99.1.4), encoded by RHTO_01915. Included by getModelFromHomology
- iron(2+) + sirohydrochlorin → 3 H+ + siroheme in the cytoplasm. sirohydrochlorin ferrochetalase (EC 1.3.1.76, 4.99.1.4), encoded by RHTO_01915. Included by getModelFromHomology
- 3 oxygen + 2 protoporphyrinogen → 6 H2O + 2 protoporphyrin in the mitochondrion. protoporphyrinogen oxidase (EC 1.3.3.4), encoded by RHTO_00658. Included by getModelFromHomology
- iron(2+) + protoporphyrin → ferroheme b + 2 H+ in the mitochondrion. ferrochelatase (EC 4.99.1.1), encoded by RHTO_05995. Included by getModelFromHomology
- farnesyl diphosphate + ferroheme b + H2O → diphosphate + heme o in the mitochondrion. Heme O synthase (EC 2.5.1.-), encoded by RHTO_04291. Included by getModelFromHomology
- heme o + NADH + oxygen → H2O + heme a + NAD in the mitochondrion. heme O monooxygenase (EC 1.18.1.6), encoded by (RHTO_04491 and RHTO_03202) or RHTO_06903. Included by getModelFromHomology
- Cytochrome c → ferroheme b + Apocytochrome c in the mitochondrion. Cytochrome c apocytochrome-c-lyase (EC 4.4.1.-, 4.4.1.17), encoded by RHTO_02286 or RHTO_07696. Included by getModelFromHomology

Genes: RHTO_02047, RHTO_03472, RHTO_05995, RHTO_03621, RHTO_08004, RHTO_04491, RHTO_03202, RHTO_06903, RHTO_04291, RHTO_08149, RHTO_04450, RHTO_00658, RHTO_01915, RHTO_03490, RHTO_07676, RHTO_03383, RHTO_02286, RHTO_07696